AGORA 1.03 Agrobacterium tumefaciens F2: Cell wall biosynthesis
Organism: Agrobacterium tumefaciens F2
25 reactions and 24 genes.

1. R07384 (CDPEAS)
   CMP + 2 H+ + Plasmenylethanolamine ⇌ 1-Alkenyl-2-acylglycerol + CDP-ethanolamine(1-)  (cytosol)
   Genes: g.23531.CDS.1841

2. Ethanolamine ammonia-lyase (ETHAAL), EC 4.3.1.7
   Ethanolamine → acetaldehyde + Ammonium  (cytosol)
   Genes: g.23531.CDS.2128

3. Ethanolamine phosphorylase (ETHAP)
   Ethanolamine + phosphate → (2-Aminoethyl)phosphonate + Hydrogen peroxide  (cytosol)
   Genes: g.23531.CDS.3186 or g.23531.CDS.2623

4. glucosamine-1-phosphate N-acetyltransferase (G1PACT), EC 2.3.1.157, 2.3.1.4
   Acetyl-CoA + D-Glucosamine 1-phosphate → N-Acetyl-D-glucosamine 1-phosphate + CoA + H+  (cytosol)
   Genes: 1050720.3.peg.2060

5. glutamine synthetase (uaaAgld) (GLNSP1), EC 6.3.1.2
   ATP + Ammonium + Undecaprenyl-diphospho-N-acetylmuramoyl-(N-acetylglucosamine)-L-alanyl-D-glutamyl-L-lysyl-D-alanyl-D-alanine → ADP + H+ + phosphate + Undecaprenyl-diphospho-N-acetylmuramoyl-(N-acetylglucosamine)-L-alanyl-D-glutaminyl-L-lysyl-D-alanyl-D-alanine  (cytosol)
   Genes: g.23531.CDS.2657

6. Hexadecanoyl(palmitoyl)-glycerol-3-phosphate O-acyltransferase (HDG3PACT)
   Glycerol 3-phosphate + fa6coa,Iso-C16:0 CoA Isohexadecanoyl-CoA ⇌ 1-hexadecanoyl-sn-glycerol 3-phosphate + CoA  (cytosol)
   Genes: g.23531.CDS.2558 and g.23531.CDS.2411

7. phosphoglucosamine mutase (PGAMT), EC 5.4.2.10
   D-Glucosamine 1-phosphate ⇌ D-Glucosamine 6-phosphate  (cytosol)
   Genes: 1050720.3.peg.3119

8. Stearoyl-glycerol-3-phosphate O-acyltransferase (SGAT)
   Glycerol 3-phosphate + Stearoyl-CoA (n-C18:0CoA) → 1-octadecanoyl-sn-glycerol 3-phosphate + CoA  (cytosol)
   Genes: g.23531.CDS.2558 and g.23531.CDS.2411

9. Tetradecanoyl-CoA(myristoyl)-glycerol-3-phosphate O-acyltransferase (TDG3PACT)
   Glycerol 3-phosphate + Tetradecanoyl-CoA (n-C14:0CoA) ⇌ 1-tetradecanoyl-sn-glycerol 3-phosphate + CoA  (cytosol)
   Genes: g.23531.CDS.2411 and g.23531.CDS.2558

10. DTDP-4-Dehydrorhamnose 3, 5-Epimerase (TDPDRE), EC 5.1.3.13
   dTDP-4-dehydro-6-deoxy-alpha-D-glucose(2-) → dTDP-4-dehydro-6-deoxy-L-mannose(2-)  (cytosol)
   Genes: g.23531.CDS.617

11. UDP-N-acetylenolpyruvoylglucosamine reductase (UAPGR), EC 1.3.1.98
   H+ + NADPH + UDP-N-acetyl-3-O-(1-carboxyvinyl)-D-glucosamine → NADP+ + UDP-N-acetylmuramate  (cytosol)
   Genes: g.23531.CDS.1110

12. UDP-N-acetylmuramoyl-L-alanine synthetase (UAMAS), EC 6.3.2.8
   L-alanine + ATP + UDP-N-acetylmuramate → ADP + H+ + phosphate + UDP-N-acetylmuramoyl-L-alanine  (cytosol)
   Genes: g.23531.CDS.1334

13. UDP-N-acetylmuramoyl-L-alanyl-D-glutamate synthetase (UAMAGS), EC 6.3.2.9
   ATP + D-Glutamate + UDP-N-acetylmuramoyl-L-alanine → ADP + H+ + phosphate + UDP-N-acetylmuramoyl-L-alanyl-D-glutamate  (cytosol)
   Genes: g.23531.CDS.1802

14. UDP-N-acetylmuramoyl-L-alanyl-D-glutamyl-meso-2,6-diaminopimelate synthetase (UAAGDS), EC 6.3.2.13
   meso-2,6-Diaminoheptanedioate + ATP + UDP-N-acetylmuramoyl-L-alanyl-D-glutamate → ADP + H+ + phosphate + UDP-N-acetylmuramoyl-L-alanyl-D-gamma-glutamyl-meso-2,6-diaminopimelate  (cytosol)
   Genes: g.23531.CDS.1694

15. UDP-N-acetylmuramoyl-L-alanyl-D-glutamyl-meso-2,6-diaminopimeloyl-D-alanyl-D-alanine synthetase (UGMDDS), EC 6.3.2.10
   D-Alanyl-D-alanine + ATP + UDP-N-acetylmuramoyl-L-alanyl-D-gamma-glutamyl-meso-2,6-diaminopimelate → ADP + H+ + phosphate + UDP-N-acetylmuramoyl-L-alanyl-D-glutamyl-meso-2,6-diaminopimeloyl-D-alanyl-D-alanine  (cytosol)
   Genes: g.23531.CDS.1832

16. phospho-N-acetylmuramoyl-pentapeptide-transferase (meso-2,6-diaminopimelate) (PAPPT3), EC 2.7.8.13
   Undecaprenyl phosphate + UDP-N-acetylmuramoyl-L-alanyl-D-glutamyl-meso-2,6-diaminopimeloyl-D-alanyl-D-alanine → Undecaprenyl-diphospho-N-acetylmuramoyl-L-alanyl-D-glutamyl-meso-2,6-diaminopimeloyl-D-alanyl-D-alanine + UMP  (cytosol)
   Genes: g.23531.CDS.1841

17. UDP-N-acetylglucosamine-N-acetylmuramyl-(pentapeptide)pyrophosphoryl-undecaprenol N-acetylglucosamine transferase (UAGPT3), EC 2.4.1.227
   UDP-N-acetyl-alpha-D-glucosamine(2-) + Undecaprenyl-diphospho-N-acetylmuramoyl-L-alanyl-D-glutamyl-meso-2,6-diaminopimeloyl-D-alanyl-D-alanine → H+ + Undecaprenyl-diphospho-N-acetylmuramoyl-(N-acetylglucosamine)-L-ala-D-glu-meso-2,6-diaminopimeloyl-D-ala-D-ala + UDP  (cytosol)
   Genes: g.23531.CDS.1446

18. glutamine synthetase (uaagmda) (GLNSP3), EC 6.3.1.2
   ATP + Ammonium + Undecaprenyl-diphospho-N-acetylmuramoyl-(N-acetylglucosamine)-L-ala-D-glu-meso-2,6-diaminopimeloyl-D-ala-D-ala → ADP + H+ + phosphate + Undecaprenyl-diphospho-N-acetylmuramoyl-(N-acetylglucosamine)-L-alanyl-D-glutaminyl-meso-2,6-diaminopimeloyl-D-alanyl-D-alanine  (cytosol)
   Genes: g.23531.CDS.2657

19. Peptidoglycan subunit synthesis (PEPGLY)
   Peptidoglycan polymer (n-1 subunits) + H+ + Undecaprenyl-diphospho-N-acetylmuramoyl-(N-acetylglucosamine)-L-ala-D-glu-meso-2,6-diaminopimeloyl-D-ala-D-ala → Peptidoglycan polymer (n subunits) + CO2 + Undecaprenyl diphosphate  (cytosol)
   Genes: g.23531.CDS.2278 or g.23531.CDS.385 or g.23531.CDS.3190 or g.23531.CDS.1937

20. undecaprenyl-diphosphatase (UDCPDP)
   H2O + Undecaprenyl diphosphate → H+ + phosphate + Undecaprenyl phosphate  (cytosol)
   Genes: g.23531.CDS.381 or g.23531.CDS.2260

21. phospho-N-acetylmuramoyl-pentapeptide-transferase (gamma-glutamate) (PAPPT2), EC 2.7.8.13
   UDP-N-acetylmuramoyl-L-alanyl-gamma-D-glutamyl-L-lysyl-D-alanyl-D-alanine + Undecaprenyl phosphate → Undecaprenyl-diphospho-N-acetylmuramoyl-L-alanyl-gamma-D-glutamyl-L-lysyl-D-alanyl-D-alanine + UMP  (cytosol)
   Genes: g.23531.CDS.1841

22. UDP-N-acetylglucosamine-N-acetylmuramyl-(pentapeptide)pyrophosphoryl-undecaprenol N-acetylglucosamine transferase (UAGPT2), EC 2.4.1.227
   Undecaprenyl-diphospho-N-acetylmuramoyl-L-alanyl-gamma-D-glutamyl-L-lysyl-D-alanyl-D-alanine + UDP-N-acetyl-alpha-D-glucosamine(2-) → H+ + Undecaprenyl-diphospho-N-acetylmuramoyl-(N-acetylglucosamine)-L-alanyl-gamma-D-glutamyl-L-lysyl-D-alanyl-D-alanine + UDP  (cytosol)
   Genes: g.23531.CDS.1446

23. glutamine synthetase (uaaGgla) (GLNSP2), EC 6.3.1.2, 6.3.5.-
   ATP + Ammonium + Undecaprenyl-diphospho-N-acetylmuramoyl-(N-acetylglucosamine)-L-alanyl-gamma-D-glutamyl-L-lysyl-D-alanyl-D-alanine → ADP + H+ + phosphate + Undecaprenyl-diphospho-N-acetylmuramoyl-(N-acetylglucosamine)-L-alanyl-D-isoglutaminyl-L-lysyl-D-alanyl-D-alanine  (cytosol)
   Genes: g.23531.CDS.2657

24. Undecaprenyl diphosphate synthase (UDCPDPS), EC 2.5.1, 2.5.1.31, 2.5.1.
   Farnesyl diphosphate + 8 Isopentenyl diphosphate → 8 Diphosphate + Undecaprenyl diphosphate  (cytosol)
   Genes: g.23531.CDS.2266

25. URFGTT, EC 2.1.1.163, 2.1.1.201
   2-Octaprenyl-6-methoxy-1,4-benzoquinone + S-Adenosyl-L-methionine → 2-Octaprenyl-3-methyl-6-methoxy-1,4-benzoquinone + S-Adenosyl-L-homocysteine + H+  (cytosol)
   Genes: g.23531.CDS.1761